One subsystem of model_Lplantarum_sampler (BioSystemsUM/merlinv4_paper), a genome-scale metabolic model of Lactiplantibacillus plantarum WCFS1: 11 reactions and 13 genes.

1. UTP + D-Glucose 1-phosphate <=> Diphosphate + UDP-glucose, EC 2.7.7.64, 2.7.7.9
   D-Glucose 1-phosphate + UTP ⇌ Diphosphate + UDP-glucose  (inside)
   Genes: lp_0757
   KEGG R00289

2. UDP-glucose <=> UDP-alpha-D-galactose, EC 5.1.3.2
   UDP-glucose ⇌ UDP-alpha-D-galactose  (inside)
   Genes: lp_3481 or lp_0709
   KEGG R00291

3. UDP-alpha-D-galactose <=> UDP-alpha-D-galactofuranose, EC 5.4.99.9
   UDP-alpha-D-galactose ⇌ UDP-alpha-D-galactofuranose  (inside)
   Genes: lp_1219 or lp_1176
   KEGG R00505

4. UTP + N-Acetyl-alpha-D-glucosamine 1-phosphate <=> Diphosphate + UDP-N-acetyl-alpha-D-glucosamine, EC 2.7.7.23
   UTP + N-Acetyl-alpha-D-glucosamine 1-phosphate ⇌ Diphosphate + UDP-N-acetyl-alpha-D-glucosamine  (inside)
   Genes: lp_0467
   KEGG R00416

5. UDP-N-acetyl-alpha-D-glucosamine <=> UDP-N-acetyl-D-mannosamine, EC 5.1.3.14
   UDP-N-acetyl-alpha-D-glucosamine ⇌ UDP-N-acetyl-D-mannosamine  (inside)
   Genes: lp_1173
   KEGG R00420

6. UDP-N-acetyl-alpha-D-glucosamine + H2O <=> N-Acetyl-D-mannosamine + UDP, EC 5.1.3.14, 3.2.1.183
   H2O + UDP-N-acetyl-alpha-D-glucosamine ⇌ UDP + N-Acetyl-D-mannosamine  (inside)
   Genes: lp_1173
   KEGG R00414

7. UDP-N-acetyl-alpha-D-glucosamine <=> UDP-N-acetyl-D-galactosamine, EC 5.1.3.2, 5.1.3.7
   UDP-N-acetyl-alpha-D-glucosamine ⇌ UDP-N-acetyl-D-galactosamine  (inside)
   Genes: lp_3481 or lp_0709 or lp_1200 or lp_2105
   KEGG R00418

8. D-Mannose 6-phosphate <=> beta-D-Fructose 6-phosphate, EC 5.3.1.8
   D-Mannose 6-phosphate ⇌ beta-D-Fructose 6-phosphate  (inside)
   Genes: lp_2384
   KEGG R01819

9. dTTP + D-Glucose 1-phosphate <=> Diphosphate + dTDP-glucose, EC 2.7.7.24
   D-Glucose 1-phosphate + dTTP ⇌ Diphosphate + dTDP-glucose  (inside)
   Genes: lp_1186
   KEGG R02328

10. dTDP-glucose <=> dTDP-4-oxo-6-deoxy-D-glucose + H2O, EC 4.2.1.46
   dTDP-glucose ⇌ H2O + dTDP-4-oxo-6-deoxy-D-glucose  (inside)
   Genes: lp_1189
   KEGG R06513

11. dTDP-4-oxo-6-deoxy-D-glucose <=> dTDP-4-dehydro-beta-L-rhamnose, EC 5.1.3.13
   dTDP-4-oxo-6-deoxy-D-glucose ⇌ dTDP-4-dehydro-beta-L-rhamnose  (inside)
   Genes: lp_1188
   KEGG R06514

Genes: lp_0757, lp_1173, lp_0467, lp_3481, lp_0709, lp_1200, lp_2105, lp_1219, lp_1176, lp_1189, lp_1188, lp_2384, lp_1186

Subsystem: O-Antigen nucleotide sugar biosynthesis